Biosynthesis of secondary metabolites - Neorhizobium petrolearium (part 3 of 3)
KEGG pathway npm01110
Organism: Neorhizobium petrolearium (Prokaryotes > Bacteria > Alphaproteobacteria > Neorhizobium)
The steps and any description are KEGG's general ones. This genome's genes are matched to them by orthology.
Only part of this genome's gene assignments is listed here.

[Further reactions]
* L-Ornithine <=> L-Glutamate 5-semialdehyde. L-Ornithine + 2-Oxoglutarate <=> L-Glutamate 5-semialdehyde + L-Glutamate (R00667, EC 2.6.1.13). Catalysed by ornithine--oxo-acid transaminase: rocD (QEO92_14650).
* L-Glutamate 5-semialdehyde <=> L-Glutamyl 5-phosphate. L-Glutamate 5-semialdehyde + Orthophosphate + NADP+ <=> L-Glutamyl 5-phosphate + NADPH + H+ (R03313, EC 1.2.1.41). Catalysed by glutamate-5-semialdehyde dehydrogenase: QEO92_23345.
* N-Acetyl-L-glutamate 5-semialdehyde <=> N-Acetyl-L-glutamate 5-phosphate. N-Acetyl-L-glutamate 5-semialdehyde + Orthophosphate + NADP+ <=> N-Acetyl-L-glutamate 5-phosphate + NADPH + H+ (R03443, EC 1.2.1.38). Catalysed by N-acetyl-gamma-glutamyl-phosphate reductase: argC (QEO92_05480).
* L-Ornithine <=> Putrescine. L-Ornithine <=> Putrescine + CO2 (R00670, EC 4.1.1.17). Catalysed by ornithine decarboxylase: odc2 (QEO92_27185).
* L-Ornithine <=> L-Proline. L-Ornithine <=> L-Proline + Ammonia (R00671, EC 4.3.1.12). Catalysed by ornithine cyclodeaminase: QEO92_19045.
* sn-Glycerol 3-phosphate <=> Glycerone phosphate. sn-Glycerol 3-phosphate + NAD+ <=> Glycerone phosphate + NADH + H+ (R00842, EC 1.1.1.94). Catalysed by glycerol-3-phosphate dehydrogenase (NAD(P)+): QEO92_21420.
* sn-Glycerol 3-phosphate <=> Glycerone phosphate. sn-Glycerol 3-phosphate + NADP+ <=> Glycerone phosphate + NADPH + H+ (R00844, EC 1.1.1.94). Catalysed by glycerol-3-phosphate dehydrogenase (NAD(P)+): QEO92_21420.
* sn-Glycerol 3-phosphate <=> Glycerone phosphate. sn-Glycerol 3-phosphate + FAD <=> Glycerone phosphate + FADH2 (R00848, EC 1.1.5.3). Catalysed by glycerol-3-phosphate dehydrogenase: glpD (QEO92_19335).
* sn-Glycerol 3-phosphate <=> 1-Acyl-sn-glycerol 3-phosphate. Acyl phosphate + sn-Glycerol 3-phosphate <=> 1-Acyl-sn-glycerol 3-phosphate + Orthophosphate (R12241, EC 2.3.1.275). Catalysed by acyl phosphate:glycerol-3-phosphate acyltransferase: plsY (QEO92_06735).
* D-Ribulose 5-phosphate <=> D-Xylulose 5-phosphate (R01529, EC 5.1.3.1). Catalysed by ribulose-phosphate 3-epimerase: rpe (QEO92_09495), rpe (QEO92_19135).
* 2-Polyprenyl-6-methoxyphenol <=> 2-Polyprenyl-6-methoxy-1,4-benzoquinone. 2-Polyprenyl-6-methoxyphenol + Oxygen <=> 2-Polyprenyl-6-methoxy-1,4-benzoquinone + H2O (R08773, EC 1.14.13.-). Catalysed by 2-octaprenyl-6-methoxyphenol hydroxylase: QEO92_09675, QEO92_21800.
* 2-Polyprenyl-6-methoxy-1,4-benzoquinone <=> 2-Polyprenyl-3-methyl-6-methoxy-1,4-benzoquinone. 2-Polyprenyl-6-methoxy-1,4-benzoquinone + S-Adenosyl-L-methionine <=> 2-Polyprenyl-3-methyl-6-methoxy-1,4-benzoquinone + S-Adenosyl-L-homocysteine (R08774). Catalysed by demethylmenaquinone methyltransferase / 2-methoxy-6-polyprenyl-1,4-benzoquinol methylase: ubiE.
* D-Fructose 6-phosphate <=> D-Fructose 1,6-bisphosphate. ATP + D-Fructose 6-phosphate <=> ADP + D-Fructose 1,6-bisphosphate (R00756, EC 2.7.1.11). Catalysed by 6-phosphofructokinase 2: QEO92_24550.
* D-Fructose 1,6-bisphosphate <=> Glycerone phosphate + D-Glyceraldehyde 3-phosphate (R01068, EC 4.1.2.13). Catalysed by fructose-bisphosphate aldolase, class I: QEO92_16520; fructose-bisphosphate aldolase, class II: fba (QEO92_19155).
* D-Glyceraldehyde 3-phosphate <=> Glycerone phosphate (R01015, EC 5.3.1.1). Catalysed by triosephosphate isomerase (TIM): tpiA (QEO92_09995).
* D-Glyceraldehyde 3-phosphate <=> 3-Phospho-D-glyceroyl phosphate. D-Glyceraldehyde 3-phosphate + Orthophosphate + NAD+ <=> 3-Phospho-D-glyceroyl phosphate + NADH + H+ (R01061, EC 1.2.1.12). Catalysed by glyceraldehyde 3-phosphate dehydrogenase (phosphorylating): gap (QEO92_16495).
* D-Glyceraldehyde 3-phosphate + D-Fructose 6-phosphate <=> D-Erythrose 4-phosphate + D-Xylulose 5-phosphate. D-Fructose 6-phosphate + D-Glyceraldehyde 3-phosphate <=> D-Erythrose 4-phosphate + D-Xylulose 5-phosphate (R01067, EC 2.2.1.1). Catalysed by transketolase: QEO92_15235, QEO92_15240, tkt (QEO92_16490), tkt (QEO92_19160).
* D-Glyceraldehyde 3-phosphate + Sedoheptulose 7-phosphate <=> D-Xylulose 5-phosphate + D-Ribose 5-phosphate. Sedoheptulose 7-phosphate + D-Glyceraldehyde 3-phosphate <=> D-Ribose 5-phosphate + D-Xylulose 5-phosphate (R01641, EC 2.2.1.1). Catalysed by transketolase: QEO92_15235, QEO92_15240, tkt.
* D-Ribose 5-phosphate <=> 5-Phospho-alpha-D-ribose 1-diphosphate. ATP + D-Ribose 5-phosphate <=> AMP + 5-Phospho-alpha-D-ribose 1-diphosphate (R01049, EC 2.7.6.1). Catalysed by ribose-phosphate pyrophosphokinase: prs (QEO92_03155), QEO92_12495.
* D-Ribose 5-phosphate <=> D-Ribulose 5-phosphate (R01056, EC 5.3.1.6). Catalysed by ribose 5-phosphate isomerase A: rpiA (QEO92_09235).
* D-Glyceraldehyde 3-phosphate + Sedoheptulose 7-phosphate <=> D-Erythrose 4-phosphate + D-Fructose 6-phosphate. Sedoheptulose 7-phosphate + D-Glyceraldehyde 3-phosphate <=> D-Erythrose 4-phosphate + D-Fructose 6-phosphate (R08575, EC 2.2.1.2). Catalysed by transaldolase: tal (QEO92_17240).
* D-Fructose 6-phosphate <=> D-Fructose 1,6-bisphosphate. D-Fructose 1,6-bisphosphate + H2O <=> D-Fructose 6-phosphate + Orthophosphate (R00762, EC 3.1.3.11). Catalysed by fructose-1,6-bisphosphatase I: QEO92_19170.
* D-Fructose 6-phosphate <=> D-Fructose 1,6-bisphosphate. Diphosphate + D-Fructose 6-phosphate <=> Orthophosphate + D-Fructose 1,6-bisphosphate (R00764, EC 2.7.1.90). Catalysed by diphosphate-dependent phosphofructokinase: QEO92_11305.
* 2-Oxoadipate <=> Glutaryl-CoA. 2-Oxoadipate + CoA + NAD+ <=> Glutaryl-CoA + CO2 + NADH + H+ (R01933, EC 1.2.1.-). Catalysed by dihydrolipoyl dehydrogenase: lpdA; 2-oxoglutarate dehydrogenase E2 component (dihydrolipoamide succinyltransferase): odhB.
* Glutaryl-CoA <=> Crotonoyl-CoA. Glutaryl-CoA + Electron-transferring flavoprotein <=> Crotonoyl-CoA + Reduced electron-transferring flavoprotein + CO2 (R02488, EC 1.3.8.6). Catalysed by glutaryl-CoA dehydrogenase: QEO92_17520.
* Indole <=> L-Tryptophan. L-Serine + Indole <=> L-Tryptophan + H2O (R00674, EC 4.2.1.20). Catalysed by tryptophan synthase alpha chain: trpA; tryptophan synthase beta chain: trpB.
* L-Arginine <=> Urea + L-Ornithine. L-Arginine + H2O <=> L-Ornithine + Urea (R00551, EC 3.5.3.1). Catalysed by arginase: rocF (QEO92_21185).
* Urea-1-carboxylate <=> CO2. Urea-1-carboxylate + H2O <=> 2 CO2 + 2 Ammonia (R00005, EC 3.5.1.54). Catalysed by allophanate hydrolase: atzF (QEO92_13550).
* L-Arginine <=> L-Citrulline. L-Arginine + H2O <=> L-Citrulline + Ammonia (R00552, EC 3.5.3.6). Catalysed by arginine deiminase: QEO92_18505.
* Agmatine <=> Putrescine. Agmatine + H2O <=> Putrescine + Urea (R01157, EC 3.5.3.11). Catalysed by agmatinase: speB (QEO92_05485).
* Propanoyl-CoA <=> (S)-Methylmalonyl-CoA. ATP + Propanoyl-CoA + HCO3- <=> ADP + Orthophosphate + (S)-Methylmalonyl-CoA (R01859, EC 6.4.1.3). Catalysed by propionyl-CoA carboxylase alpha subunit: QEO92_24970; propionyl-CoA carboxylase beta subunit: QEO92_24955.
* Prephenate <=> 3-(4-Hydroxyphenyl)pyruvate. Prephenate + NAD+ <=> 3-(4-Hydroxyphenyl)pyruvate + CO2 + NADH + H+ (R01728, EC 1.3.1.12). Catalysed by cyclohexadieny/prephenate dehydrogenase: QEO92_20685.
* Isocitrate <=> Oxalosuccinate. Isocitrate + NADP+ <=> Oxalosuccinate + NADPH + H+ (R01899, EC 1.1.1.42). Catalysed by isocitrate dehydrogenase: QEO92_08305.
* Oxalosuccinate <=> 2-Oxoglutarate. Oxalosuccinate <=> 2-Oxoglutarate + CO2 (R00268, EC 1.1.1.42). Catalysed by isocitrate dehydrogenase: QEO92_08305.
* (S)-Malate <=> Fumarate. (S)-Malate <=> Fumarate + H2O (R01082, EC 4.2.1.2). Catalysed by fumarate hydratase, class II: fumC (QEO92_09215).
* D-Glucose 1-phosphate <=> alpha-D-Glucose 6-phosphate (R00959, EC 5.4.2.2). Catalysed by phosphoglucomutase: QEO92_16985.
* alpha-D-Glucose 6-phosphate <=> beta-D-Glucose 6-phosphate (R02739, EC 5.3.1.9). Catalysed by glucose-6-phosphate isomerase: pgi (QEO92_00450).
* beta-D-Glucose 6-phosphate <=> D-Glucono-1,5-lactone 6-phosphate. beta-D-Glucose 6-phosphate + NADP+ <=> D-Glucono-1,5-lactone 6-phosphate + NADPH + H+ (R02736, EC 1.1.1.363, 1.1.1.49). Catalysed by glucose-6-phosphate 1-dehydrogenase: zwf (QEO92_01665).
* D-Glucono-1,5-lactone 6-phosphate <=> 6-Phospho-D-gluconate. D-Glucono-1,5-lactone 6-phosphate + H2O <=> 6-Phospho-D-gluconate (R02035, EC 3.1.1.31). Catalysed by 6-phosphogluconolactonase: pgl (QEO92_01660).
* 6-Phospho-D-gluconate <=> D-Ribulose 5-phosphate. 6-Phospho-D-gluconate + NADP+ <=> D-Ribulose 5-phosphate + CO2 + NADPH + H+ (R01528, EC 1.1.1.44). Catalysed by 6-phosphogluconate dehydrogenase: gndA (QEO92_10415).
* 6-Phospho-D-gluconate <=> D-Ribulose 5-phosphate. 6-Phospho-D-gluconate + NAD+ <=> D-Ribulose 5-phosphate + CO2 + NADH + H+ (R10221, EC 1.1.1.343). Catalysed by 6-phosphogluconate dehydrogenase: gndA.
* beta-D-Glucose 6-phosphate <=> D-Glucono-1,5-lactone 6-phosphate. beta-D-Glucose 6-phosphate + NAD+ <=> D-Glucono-1,5-lactone 6-phosphate + NADH + H+ (R10907, EC 1.1.1.363). Catalysed by glucose-6-phosphate 1-dehydrogenase: zwf.
* alpha-D-Glucose 6-phosphate <=> beta-D-Fructose 6-phosphate (R02740, EC 5.3.1.9). Catalysed by glucose-6-phosphate isomerase: pgi.
* alpha-D-Glucose 6-phosphate <=> D-Fructose 6-phosphate (R13199, EC 5.3.1.9). Catalysed by glucose-6-phosphate isomerase: pgi.
* D-Glucose 1-phosphate <=> D-Glucose 6-phosphate (R08639, EC 5.4.2.2). Catalysed by phosphoglucomutase: QEO92_16985.
* D-Glucose 6-phosphate <=> D-Glucose. ATP + D-Glucose <=> ADP + D-Glucose 6-phosphate (R00299, EC 2.7.1.2). Catalysed by glucokinase: QEO92_18490, QEO92_25860; glucokinase: QEO92_28710.
* D-Glucono-1,5-lactone <=> D-Gluconic acid. D-Glucono-1,5-lactone + H2O <=> D-Gluconic acid (R01519, EC 3.1.1.17). Catalysed by gluconolactonase: QEO92_20915.
* D-Gluconic acid <=> 6-Phospho-D-gluconate. ATP + D-Gluconic acid <=> ADP + 6-Phospho-D-gluconate (R01737, EC 2.7.1.12). Catalysed by gluconokinase: QEO92_01810.
* D-Glucose <=> D-Glucono-1,5-lactone. D-Glucose + Ubiquinone <=> D-Glucono-1,5-lactone + Ubiquinol (R06620, EC 1.1.5.2). Catalysed by quinoprotein glucose dehydrogenase: QEO92_17645.
* D-Glucose 6-phosphate <=> D-Fructose 6-phosphate (R00771, EC 5.3.1.9). Catalysed by glucose-6-phosphate isomerase: pgi.
* 1D-myo-Inositol 3-phosphate <=> myo-Inositol. 1D-myo-Inositol 3-phosphate + H2O <=> myo-Inositol + Orthophosphate (R01187, EC 3.1.3.25). Catalysed by myo-inositol-1(or 4)-monophosphatase: QEO92_02275, QEO92_16585, QEO92_30430.
* myo-Inositol <=> 2,4,6/3,5-Pentahydroxycyclohexanone. myo-Inositol + NAD+ <=> 2,4,6/3,5-Pentahydroxycyclohexanone + NADH + H+ (R01183, EC 1.1.1.18). Catalysed by myo-inositol 2-dehydrogenase / D-chiro-inositol 1-dehydrogenase: iolG (QEO92_24455).
* Starch <=> D-Glucose 1-phosphate. Starch + Orthophosphate <=> Amylose + D-Glucose 1-phosphate (R02111, EC 2.4.1.1). Catalysed by glycogen phosphorylase: QEO92_16965.
* Starch <=> Maltose + Dextrin. Starch <=> Dextrin + Maltose (R02112, EC 3.2.1.1). Catalysed by maltose alpha-D-glucosyltransferase / alpha-amylase: treS (QEO92_02705), QEO92_14165.
* Maltodextrin <=> Maltose. Maltodextrin + H2O <=> Maltose (R11262, EC 3.2.1.1). Catalysed by maltose alpha-D-glucosyltransferase / alpha-amylase: treS, QEO92_14165.
* L-Homoserine <=> O-Succinyl-L-homoserine. Succinyl-CoA + L-Homoserine <=> CoA + O-Succinyl-L-homoserine (R01777, EC 2.3.1.46). Catalysed by homoserine O-succinyltransferase/O-acetyltransferase: metA (QEO92_21855).
* Succinate <=> Succinyl-CoA. ATP + Succinate + CoA <=> ADP + Orthophosphate + Succinyl-CoA (R00405, EC 6.2.1.5). Catalysed by succinyl-CoA synthetase alpha subunit: sucD (QEO92_21340); succinyl-CoA synthetase beta subunit: sucC (QEO92_21345).
* Succinate <=> Fumarate. Quinone + Succinate <=> Hydroquinone + Fumarate (R02164, EC 1.3.5.1). Catalysed by succinate dehydrogenase flavoprotein subunit: sdhA (QEO92_21375); succinate dehydrogenase iron-sulfur subunit: QEO92_21365; succinate dehydrogenase cytochrome b subunit: sdhC (QEO92_21385); succinate dehydrogenase membrane anchor subunit: sdhD (QEO92_21380).
* Succinate <=> Succinyl-CoA. Succinyl-CoA + Acetate <=> Acetyl-CoA + Succinate (R10343, EC 2.8.3.18). Catalysed by succinyl-CoA:acetate CoA-transferase: QEO92_26920.
* L-Threonine <=> Glycine. L-Threonine <=> Glycine + Acetaldehyde (R00751, EC 4.1.2.48). Catalysed by threonine aldolase: QEO92_16795.
* L-Threonine <=> 2-Oxobutanoate. L-Threonine <=> 2-Oxobutanoate + Ammonia (R00996, EC 4.3.1.19). Catalysed by threonine dehydratase: ilvA, QEO92_12915, eutB, QEO92_22025, QEO92_26745.
* Penicillin <=> 6-Aminopenicillanate. Penicillin + H2O <=> Carboxylate + 6-Aminopenicillanate (R02170, EC 3.5.1.11). Catalysed by penicillin G amidase: QEO92_18875.
* Fe-coproporphyrin III <=> Coproporphyrin III. Fe-coproporphyrin III + 2 H+ <=> Coproporphyrin III + Fe2+ (R11329, EC 4.99.1.9). Catalysed by protoporphyrin/coproporphyrin ferrochelatase: hemH.
* Aminofructose 6-phosphate <=> Iminoerythrose 4-phosphate. Aminofructose 6-phosphate + D-Ribose 5-phosphate <=> Iminoerythrose 4-phosphate + Sedoheptulose 7-phosphate (R06590, EC 2.2.1.1). Catalysed by transketolase: QEO92_15235, QEO92_15240, tkt.
* AMP <=> ADP. ATP + AMP <=> 2 ADP (R00127, EC 2.7.4.3). Catalysed by adenylate kinase: QEO92_07345.
* IMP <=> 1-(5'-Phosphoribosyl)-5-formamido-4-imidazolecarboxamide. IMP + H2O <=> 1-(5'-Phosphoribosyl)-5-formamido-4-imidazolecarboxamide (R01127, EC 3.5.4.10). Catalysed by phosphoribosylaminoimidazolecarboxamide formyltransferase / IMP cyclohydrolase: purH (QEO92_23480); IMP cyclohydrolase: QEO92_08945.
* IMP <=> Xanthosine 5'-phosphate. IMP + NAD+ + H2O <=> Xanthosine 5'-phosphate + NADH + H+ (R01130, EC 1.1.1.205). Catalysed by IMP dehydrogenase: guaB (QEO92_02035).
* Xanthosine 5'-phosphate <=> Xanthine. Xanthosine 5'-phosphate + Diphosphate <=> Xanthine + 5-Phospho-alpha-D-ribose 1-diphosphate (R02142, EC 2.4.2.22, 2.4.2.8). Catalysed by hypoxanthine phosphoribosyltransferase: hpt (QEO92_20645); xanthine phosphoribosyltransferase: gpt (QEO92_07525).
* Xanthosine 5'-phosphate <=> Xanthosine. Xanthosine 5'-phosphate + H2O <=> Xanthosine + Orthophosphate (R02719, EC 3.1.3.5). Catalysed by 5'/3'-nucleotidase: surE (QEO92_08175); 5'-nucleotidase / UDP-sugar diphosphatase: QEO92_16725.
* Xanthosine <=> Xanthine. Xanthosine + Orthophosphate <=> Xanthine + alpha-D-Ribose 1-phosphate (R02297, EC 2.4.2.1). Catalysed by purine-nucleoside phosphorylase: QEO92_25980.
* Sulfate <=> Adenylyl sulfate. ATP + Sulfate <=> Diphosphate + Adenylyl sulfate (R00529, EC 2.7.7.4). Catalysed by bifunctional enzyme CysN/CysC: cysN (QEO92_27670); sulfate adenylyltransferase subunit 1: cysN (QEO92_03265); sulfate adenylyltransferase subunit 2: cysD (QEO92_03270), cysD (QEO92_27665).
* L-Asparagine <=> L-Aspartate. ATP + L-Aspartate + L-Glutamine + H2O <=> AMP + Diphosphate + L-Asparagine + L-Glutamate (R00578, EC 6.3.5.4). Catalysed by asparagine synthase (glutamine-hydrolysing): asnB (QEO92_17850).
* N-Acetylornithine <=> L-Ornithine. N-Acetylornithine + H2O <=> Acetate + L-Ornithine (R00669, EC 3.5.1.16). Catalysed by acetylornithine deacetylase: QEO92_15460, argE (QEO92_22495).
* Ethanol <=> Acetaldehyde. Ethanol + NADP+ <=> Acetaldehyde + NADPH + H+ (R00746, EC 1.1.1.2). Catalysed by alcohol dehydrogenase (NADP+): QEO92_10760.
* Ethanol <=> Acetaldehyde. Ethanol + NAD+ <=> Acetaldehyde + NADH + H+ (R00754, EC 1.1.1.1). Catalysed by alcohol dehydrogenase: QEO92_12170, QEO92_19465; S-(hydroxymethyl)glutathione dehydrogenase / alcohol dehydrogenase: QEO92_10215; alcohol dehydrogenase, propanol-preferring: adhP (QEO92_10910), QEO92_24535, QEO92_27350.
* 5-Phosphoribosylamine <=> 5-Phospho-alpha-D-ribose 1-diphosphate. 5-Phosphoribosylamine + Diphosphate + L-Glutamate <=> L-Glutamine + 5-Phospho-alpha-D-ribose 1-diphosphate + H2O (R01072, EC 2.4.2.14). Catalysed by amidophosphoribosyltransferase: purF (QEO92_04880).
* L-Leucine <=> 4-Methyl-2-oxopentanoate. L-Leucine + 2-Oxoglutarate <=> 4-Methyl-2-oxopentanoate + L-Glutamate (R01090, EC 2.6.1.42). Catalysed by branched-chain amino acid aminotransferase: QEO92_03620, QEO92_15105, QEO92_31155.
* Butanoyl-CoA <=> Crotonoyl-CoA. Butanoyl-CoA + FAD <=> FADH2 + Crotonoyl-CoA (R01175, EC 1.3.8.1, 1.3.8.7). Catalysed by butyryl-CoA dehydrogenase: QEO92_31205, QEO92_31370; acyl-CoA dehydrogenase: QEO92_22470, QEO92_23025, QEO92_29760, QEO92_29780, QEO92_31330.
* alpha-D-Glucose <=> beta-D-Glucose (R01602, EC 5.1.3.3). Catalysed by aldose 1-epimerase: QEO92_21845, QEO92_24930.
* beta-D-Glucose <=> beta-D-Glucose 6-phosphate. ATP + beta-D-Glucose <=> ADP + beta-D-Glucose 6-phosphate (R01600, EC 2.7.1.2). Catalysed by glucokinase: QEO92_18490, QEO92_25860; glucokinase: QEO92_28710.
* Apo-[acyl-carrier protein] <=> Acyl-carrier protein. CoA + Apo-[acyl-carrier protein] <=> Adenosine 3',5'-bisphosphate + Acyl-carrier protein (R01625, EC 2.7.8.7). Catalysed by holo-[acyl-carrier protein] synthase: acpS (QEO92_04575).
* alpha-D-Glucose <=> alpha-D-Glucose 6-phosphate. ATP + alpha-D-Glucose <=> ADP + alpha-D-Glucose 6-phosphate (R01786, EC 2.7.1.2). Catalysed by glucokinase: QEO92_18490, QEO92_25860; glucokinase: QEO92_28710.
* (S)-3-Hydroxybutanoyl-CoA <=> Acetoacetyl-CoA. (S)-3-Hydroxybutanoyl-CoA + NAD+ <=> Acetoacetyl-CoA + NADH + H+ (R01975, EC 1.1.1.35). Catalysed by 3-hydroxyacyl-CoA dehydrogenase / enoyl-CoA hydratase / 3-hydroxybutyryl-CoA epimerase: QEO92_01050.
* N-Acetylornithine <=> N-Acetyl-L-glutamate 5-semialdehyde. N-Acetylornithine + 2-Oxoglutarate <=> N-Acetyl-L-glutamate 5-semialdehyde + L-Glutamate (R02283, EC 2.6.1.11). Catalysed by acetylornithine/N-succinyldiaminopimelate aminotransferase: QEO92_00560.
* Prunasin <=> Mandelonitrile. Prunasin + H2O <=> Mandelonitrile + D-Glucose (R02558, EC 3.2.1.21). Catalysed by beta-glucosidase: QEO92_27090.
* Prunasin <=> Amygdalin. Prunasin + D-Glucose <=> Amygdalin + H2O (R02985, EC 3.2.1.21). Catalysed by beta-glucosidase: QEO92_27090.
* (S)-3-Hydroxybutanoyl-CoA <=> Crotonoyl-CoA. (S)-3-Hydroxybutanoyl-CoA <=> Crotonoyl-CoA + H2O (R03026, EC 4.2.1.150, 4.2.1.17). Catalysed by enoyl-CoA hydratase: QEO92_26840; short-chain-enoyl-CoA hydratase: QEO92_31215, QEO92_33110; 3-hydroxyacyl-CoA dehydrogenase / enoyl-CoA hydratase / 3-hydroxybutyryl-CoA epimerase: QEO92_01050.
* (S)-2-Methylbutanoyl-CoA <=> 2-Methylbut-2-enoyl-CoA. (S)-2-Methylbutanoyl-CoA + Acceptor <=> 2-Methylbut-2-enoyl-CoA + Reduced acceptor (R03172, EC 1.3.8.1, 1.3.8.7). Catalysed by butyryl-CoA dehydrogenase: QEO92_31205, QEO92_31370; acyl-CoA dehydrogenase: QEO92_22470, QEO92_23025, QEO92_29760, QEO92_29780, QEO92_31330.
* Links (S)-2-Methylbutanoyl-CoA and CoA. (S)-2-Methylbutanoyl-CoA + Enzyme N6-(dihydrolipoyl)lysine <=> CoA + [Dihydrolipoyllysine-residue (2-methylpropanoyl)transferase] S-(2-methylbutanoyl)dihydrolipoyllysine (R03174, EC 2.3.1.168). Catalysed by 2-oxoisovalerate dehydrogenase E2 component (dihydrolipoyl transacylase): QEO92_16180.
* 5-Phosphoribosylamine <=> 5'-Phosphoribosylglycinamide. ATP + 5-Phosphoribosylamine + Glycine <=> ADP + Orthophosphate + 5'-Phosphoribosylglycinamide (R04144, EC 6.3.4.13). Catalysed by phosphoribosylamine---glycine ligase: purD (QEO92_02500).
* 5'-Phosphoribosylglycinamide <=> 5'-Phosphoribosyl-N-formylglycinamide. 10-Formyltetrahydrofolate + 5'-Phosphoribosylglycinamide <=> Tetrahydrofolate + 5'-Phosphoribosyl-N-formylglycinamide (R04325, EC 2.1.2.2). Catalysed by phosphoribosylglycinamide formyltransferase 1: purN (QEO92_05155).
* 5'-Phosphoribosyl-N-formylglycinamide <=> 2-(Formamido)-N1-(5'-phosphoribosyl)acetamidine. ATP + 5'-Phosphoribosyl-N-formylglycinamide + L-Glutamine + H2O <=> ADP + Orthophosphate + 2-(Formamido)-N1-(5'-phosphoribosyl)acetamidine + L-Glutamate (R04463, EC 6.3.5.3). Catalysed by phosphoribosylformylglycinamidine synthase subunit PurS: purS (QEO92_09450); phosphoribosylformylglycinamidine synthase subunit PurQ / glutaminase: purQ; phosphoribosylformylglycinamidine synthase subunit PurL: purL (QEO92_09425).
* 2-(Formamido)-N1-(5'-phosphoribosyl)acetamidine <=> Aminoimidazole ribotide. ATP + 2-(Formamido)-N1-(5'-phosphoribosyl)acetamidine <=> ADP + Orthophosphate + Aminoimidazole ribotide (R04208, EC 6.3.3.1). Catalysed by phosphoribosylformylglycinamidine cyclo-ligase: purM (QEO92_05160).
* Aminoimidazole ribotide <=> 5-Carboxyamino-1-(5-phospho-D-ribosyl)imidazole. ATP + Aminoimidazole ribotide + HCO3- <=> ADP + Orthophosphate + 5-Carboxyamino-1-(5-phospho-D-ribosyl)imidazole (R07404, EC 6.3.4.18). Catalysed by 5-(carboxyamino)imidazole ribonucleotide synthase: QEO92_16630.
* 5-Carboxyamino-1-(5-phospho-D-ribosyl)imidazole <=> 1-(5-Phospho-D-ribosyl)-5-amino-4-imidazolecarboxylate (R07405, EC 5.4.99.18). Catalysed by 5-(carboxyamino)imidazole ribonucleotide mutase: purE (QEO92_16625).
* 1-(5-Phospho-D-ribosyl)-5-amino-4-imidazolecarboxylate <=> 1-(5'-Phosphoribosyl)-5-amino-4-(N-succinocarboxamide)-imidazole. ATP + 1-(5-Phospho-D-ribosyl)-5-amino-4-imidazolecarboxylate + L-Aspartate <=> ADP + Orthophosphate + 1-(5'-Phosphoribosyl)-5-amino-4-(N-succinocarboxamide)-imidazole (R04591, EC 6.3.2.6). Catalysed by phosphoribosylaminoimidazole-succinocarboxamide synthase: QEO92_09455, QEO92_22975.
* 1-(5'-Phosphoribosyl)-5-amino-4-(N-succinocarboxamide)-imidazole <=> 1-(5'-Phosphoribosyl)-5-amino-4-imidazolecarboxamide. 1-(5'-Phosphoribosyl)-5-amino-4-(N-succinocarboxamide)-imidazole <=> Fumarate + 1-(5'-Phosphoribosyl)-5-amino-4-imidazolecarboxamide (R04559, EC 4.3.2.2). Catalysed by adenylosuccinate lyase: purB (QEO92_09485).
* 1-(5'-Phosphoribosyl)-5-amino-4-imidazolecarboxamide <=> 1-(5'-Phosphoribosyl)-5-formamido-4-imidazolecarboxamide. 10-Formyltetrahydrofolate + 1-(5'-Phosphoribosyl)-5-amino-4-imidazolecarboxamide <=> Tetrahydrofolate + 1-(5'-Phosphoribosyl)-5-formamido-4-imidazolecarboxamide (R04560, EC 2.1.2.3). Catalysed by phosphoribosylaminoimidazolecarboxamide formyltransferase / IMP cyclohydrolase: purH.
* (2S,3S)-3-Hydroxy-2-methylbutanoyl-CoA <=> 2-Methylacetoacetyl-CoA. (2S,3S)-3-Hydroxy-2-methylbutanoyl-CoA + NAD+ <=> 2-Methylacetoacetyl-CoA + NADH + H+ (R04203, EC 1.1.1.35). Catalysed by 3-hydroxyacyl-CoA dehydrogenase / enoyl-CoA hydratase / 3-hydroxybutyryl-CoA epimerase: QEO92_01050.
* (2S,3S)-3-Hydroxy-2-methylbutanoyl-CoA <=> 2-Methylbut-2-enoyl-CoA. (2S,3S)-3-Hydroxy-2-methylbutanoyl-CoA <=> 2-Methylbut-2-enoyl-CoA + H2O (R04204, EC 4.2.1.17). Catalysed by enoyl-CoA hydratase: QEO92_26840; 3-hydroxyacyl-CoA dehydrogenase / enoyl-CoA hydratase / 3-hydroxybutyryl-CoA epimerase: QEO92_01050.
* 2-Octaprenyl-6-methoxy-1,4-benzoquinone <=> 2-Octaprenyl-3-methyl-6-methoxy-1,4-benzoquinone. 2-Octaprenyl-6-methoxy-1,4-benzoquinone + S-Adenosyl-L-methionine <=> 2-Octaprenyl-3-methyl-6-methoxy-1,4-benzoquinone + S-Adenosyl-L-homocysteine (R04990). Catalysed by demethylmenaquinone methyltransferase / 2-methoxy-6-polyprenyl-1,4-benzoquinol methylase: ubiE.
* 2-Octaprenyl-3-methyl-5-hydroxy-6-methoxy-1,4-benzoquinone <=> Ubiquinone-8. 2-Octaprenyl-3-methyl-5-hydroxy-6-methoxy-1,4-benzoquinone + S-Adenosyl-L-methionine <=> Ubiquinone-8 + S-Adenosyl-L-homocysteine (R05614, EC 2.1.1.64). Catalysed by 2-polyprenyl-6-hydroxyphenyl methylase / 3-demethylubiquinone-9 3-methyltransferase: ubiG.
* UDP-glucose <=> D-Glucose 1-phosphate. UTP + D-Glucose 1-phosphate <=> Diphosphate + UDP-glucose (R00289, EC 2.7.7.9). Catalysed by UTP--glucose-1-phosphate uridylyltransferase: galU (QEO92_16765), QEO92_18230.
* D-Fructose <=> D-Fructose 6-phosphate. ATP + D-Fructose <=> ADP + D-Fructose 6-phosphate (R00760, EC 2.7.1.4). Catalysed by fructokinase: QEO92_00445.
* Sucrose <=> D-Fructose. Sucrose + H2O <=> D-Fructose + D-Glucose (R00801, EC 3.2.1.20). Catalysed by alpha-glucosidase: QEO92_01635, QEO92_12945.
* UDP-glucose <=> alpha,alpha'-Trehalose 6-phosphate. UDP-glucose + alpha-D-Glucose 6-phosphate <=> UDP + alpha,alpha'-Trehalose 6-phosphate (R02737, EC 2.4.1.15). Catalysed by trehalose 6-phosphate synthase: otsA (QEO92_26770).
* alpha,alpha'-Trehalose 6-phosphate <=> alpha,alpha-Trehalose. alpha,alpha'-Trehalose 6-phosphate + H2O <=> alpha,alpha-Trehalose + Orthophosphate (R02778, EC 3.1.3.12). Catalysed by trehalose 6-phosphate phosphatase: otsB (QEO92_26775).
* Links UDP-glucose and UDP-6-sulfoquinovose. UDP-glucose + Sulfite <=> UDP-6-sulfoquinovose + H2O (R05775, EC 3.13.1.1). Catalysed by UDP-sulfoquinovose synthase: QEO92_16355.
* (S)-3-Methyl-2-oxopentanoic acid + Enzyme N6-(lipoyl)lysine <=> [Dihydrolipoyllysine-residue (2-methylpropanoyl)transferase] S-(2-methylbutanoyl)dihydrolipoyllysine + CO2 (R04225, EC 1.2.4.4). Catalysed by 2-oxoisovalerate dehydrogenase E1 component subunit alpha: QEO92_16190; 2-oxoisovalerate dehydrogenase E1 component subunit beta: QEO92_16185.
* Prephytoene diphosphate <=> all-trans-Phytoene + Diphosphate (R07270, EC 2.5.1.32). Catalysed by 15-cis-phytoene synthase: QEO92_08215.
* Enzyme N6-(dihydrolipoyl)lysine + NAD+ <=> Enzyme N6-(lipoyl)lysine + NADH + H+ (R07618, EC 1.8.1.4). Catalysed by dihydrolipoyl dehydrogenase: lpdA.

[Other genes on the map]
* QEO92_16715: homospermidine synthase [K00808; EC 2.5.1.44]
* ppdK (QEO92_03075): pyruvate, phosphate dikinase [K01006; EC 2.7.9.1]
* plsX (QEO92_05385): phosphate acyltransferase PlsX [K03621; EC 2.3.1.274]
* QEO92_03240: C45 family autoproteolytic acyltransferase/hydrolase [K19200]
* QEO92_14625: C45 family autoproteolytic acyltransferase/hydrolase [K19200]

[Modules complete in this genome]
* Valine/isoleucine biosynthesis, pyruvate => valine / 2-oxobutanoate => isoleucine (M00019)
* Cysteine biosynthesis, serine => cysteine (M00021)
* Shikimate pathway, phosphoenolpyruvate + erythrose-4P => chorismate (M00022)
* Tryptophan biosynthesis, chorismate => tryptophan (M00023)
* Histidine biosynthesis, PRPP => histidine (M00026)
* Glyoxylate cycle (M00012)
* Threonine biosynthesis, aspartate => homoserine => threonine (M00018)
* Trehalose biosynthesis, D-glucose-1P => trehalose (M00565)
* Leucine biosynthesis, 2-oxoisovalerate => 2-oxoisocaproate (M00432)

[Related pathways]
* Glycolysis / Gluconeogenesis; Citrate cycle (TCA cycle); Pentose phosphate pathway; Ascorbate and aldarate metabolism; Ubiquinone and other terpenoid-quinone biosynthesis; Arginine biosynthesis; Purine metabolism; Alanine, aspartate and glutamate metabolism; Glycine, serine and threonine metabolism; Monobactam biosynthesis; Cysteine and methionine metabolism; Valine, leucine and isoleucine degradation; Valine, leucine and isoleucine biosynthesis; Lysine biosynthesis; Penicillin and cephalosporin biosynthesis; Carbapenem biosynthesis; Histidine metabolism; Tryptophan metabolism; Phenylalanine, tyrosine and tryptophan biosynthesis; Novobiocin biosynthesis; Phenazine biosynthesis; Phosphonate and phosphinate metabolism; Cyanoamino acid metabolism; Starch and sucrose metabolism; Streptomycin biosynthesis; Glycerophospholipid metabolism; alpha-Linolenic acid metabolism; Glyoxylate and dicarboxylate metabolism; Butanoate metabolism; Riboflavin metabolism; Pantothenate and CoA biosynthesis; Porphyrin metabolism; Terpenoid backbone biosynthesis; Carotenoid biosynthesis; Biosynthesis of various alkaloids; Biosynthesis of various plant secondary metabolites
